EMBL GEMs Eubacterium ramulus ATCC 29099: Threonine and Lysine Metabolism
Organism: Eubacterium ramulus ATCC 29099
13 reactions and 12 genes.
The model file names no subsystems; reactions are grouped by the subsystem or pathway that their identifiers have in BiGG, VMH, KEGG or MetaCyc, so a group may be only a fragment of its pathway.

1. Aspartate kinase (ASPK), EC 2.7.2.4
   L-Aspartate + ATP <-> 4-Phospho-L-aspartate + ADP  (cytosol)
   Genes: WP_021740670.1

2. L-allo-threonine dehydrogenase (ATHRDHr), EC 1.1.1.381
   L-Allo-threonine + NADP+ <-> L-2-Amino-3-oxobutanoate + H+ + NADPH  (cytosol)
   Genes: WP_044964327.1

3. Homoserine dehydrogenase (NADPH) (HSDy), EC 1.1.1.3
   L-Homoserine + NADP+ <-> L-Aspartate 4-semialdehyde + H+ + NADPH  (cytosol)
   Genes: WP_021740668.1

4. Dihydrodipicolinate synthase (DHDPS)
   L-Aspartate 4-semialdehyde + Pyruvate -> 2,3-Dihydrodipicolinate + H+ + 2 H2O  (cytosol)
   Genes: dapA

5. Dihydrodipicolinate reductase (NADPH) (DHDPRy), EC 1.3.1.26
   2,3-Dihydrodipicolinate + H+ + NADPH -> NADP+ + 2,3,4,5-Tetrahydrodipicolinate  (cytosol)
   Genes: dapB

6. Tetrahydrodipicolinate succinylase (THDPS), EC 2.3.1.117
   H2O + Succinyl-CoA + 2,3,4,5-Tetrahydrodipicolinate -> CoA + N-Succinyl-2-L-amino-6-oxoheptanedioate  (cytosol)

7. Succinyldiaminopimelate transaminase (SDPTA), EC 2.6.1.17
   2-Oxoglutarate + N-Succinyl-LL-2,6-diaminoheptanedioate <-> L-Glutamate + N-Succinyl-2-L-amino-6-oxoheptanedioate  (cytosol)
   Genes: WP_021738697.1

8. Homoserine kinase (HSK), EC 2.7.1.39
   ATP + L-Homoserine -> ADP + H+ + O-Phospho-L-homoserine  (cytosol)

9. Threonine synthase (THRS), EC 4.2.3.1
   H2O + O-Phospho-L-homoserine -> Phosphate + L-Threonine  (cytosol)
   Genes: WP_044963334.1

10. Succinyl-diaminopimelate desuccinylase (SDPDS), EC 3.5.1.18
   H2O + N-Succinyl-LL-2,6-diaminoheptanedioate -> LL-2,6-Diaminoheptanedioate + Succinate  (cytosol)
   Genes: WP_044964770.1

11. Diaminopimelate epimerase (DAPE), EC 5.1.1.7
   LL-2,6-Diaminoheptanedioate <-> Meso-2,6-Diaminoheptanedioate  (cytosol)
   Genes: WP_081695273.1

12. Diaminopimelate decarboxylase (DAPDC), EC 4.1.1.20
   Meso-2,6-Diaminoheptanedioate + H+ -> CO2 + L-Lysine  (cytosol)
   Genes: WP_021739949.1 or ACIRUQ_RS08410

13. Lysine decarboxylase (LYSDC), EC 4.1.1.18
   H+ + L-Lysine -> 1,5-Diaminopentane + CO2  (cytosol)
   Genes: WP_021738479.1